A KEGG organism pathway
Organism: Mycobacterium sp. VKM Ac-1817D (Prokaryotes > Bacteria > Actinomycetota > Mycobacterium)
The steps and any description are KEGG's general ones. This genome's genes are matched to them by orthology.

## Reaction sequence 1 (genes listed for only part of it)
(1) D-Glucose 1-phosphate => UDP-glucose. UTP + D-Glucose 1-phosphate <=> Diphosphate + UDP-glucose (R00289, EC 2.7.7.9). Catalysed by UTP--glucose-1-phosphate uridylyltransferase: G155_24240.
(2) UDP-glucose => Amylose. UDP-glucose + Amylose <=> UDP + Amylose (R00292, EC 2.4.1.11). Catalysed by glycogen synthase: G155_11225.
(3) From the substrate of step 1: D-Glucose 1-phosphate => ADP-glucose. ATP + D-Glucose 1-phosphate <=> Diphosphate + ADP-glucose (R00948, EC 2.7.7.27). Catalysed by glucose-1-phosphate adenylyltransferase: G155_22065.
(4) ADP-glucose => Amylose. Reaction R02421. No gene is listed for this step.
(5) Amylose <=> Starch (R02110, EC 2.4.1.18). Catalysed by 1,4-alpha-glucan branching enzyme: G155_21200; 1,4-alpha-glucan branching enzyme: G155_11230.

## Reaction sequence 2 (genes listed for only part of it)
(1) D-Glucose 1-phosphate => ADP-glucose. Reaction R00948 (G155_22065), as in step 3 of reaction sequence 1.
(2) ADP-glucose => Amylose. Reaction R02421. No gene is listed for this step.
(3) Amylose => Starch. Reaction R02110 (G155_21200, G155_11230), as in step 5 of reaction sequence 1.
(4) Starch => Maltodextrin. Starch + n H2O <=> (n+1) Maltodextrin (R11261, EC 3.2.1.68). Catalysed by isoamylase: G155_29100, G155_14545.
(5) Maltodextrin <=> 1-alpha-D-[(1->4)-alpha-D-Glucosyl](n-1)-alpha-D-glucopyranoside (R01824, EC 5.4.99.15). Catalysed by (1->4)-alpha-D-glucan 1-alpha-D-glucosylmutase: G155_14540.
(6) 1-alpha-D-[(1->4)-alpha-D-Glucosyl](n-1)-alpha-D-glucopyranoside => alpha,alpha-Trehalose. 1-alpha-D-[(1->4)-alpha-D-Glucosyl](n-1)-alpha-D-glucopyranoside + H2O <=> alpha,alpha-Trehalose + Maltodextrin (R11256, EC 3.2.1.141). Catalysed by maltooligosyltrehalose trehalohydrolase: G155_14535.

## Reaction sequence 3
(1) Starch => D-Glucose 1-phosphate. Starch + Orthophosphate <=> Amylose + D-Glucose 1-phosphate (R02111, EC 2.4.1.1). Catalysed by glycogen phosphorylase: G155_21190; 4-alpha-glucanotransferase: G155_16680.
(2) D-Glucose 1-phosphate <=> D-Glucose 6-phosphate (R08639, EC 5.4.2.2). Catalysed by phosphoglucomutase: G155_10405.

## Further reactions
- D-Glucose => D-Glucose 6-phosphate. ATP + D-Glucose <=> ADP + D-Glucose 6-phosphate (R00299, EC 2.7.1.2). Catalysed by glucokinase: G155_06940.
- alpha,alpha-Trehalose => D-Glucose. alpha,alpha-Trehalose + H2O <=> 2 D-Glucose (R00010, EC 3.2.1.28). Catalysed by alpha,alpha-trehalase: G155_19345.
- D-Glucose 6-phosphate <=> D-Fructose 6-phosphate (R00771, EC 5.3.1.9). Catalysed by glucose-6-phosphate isomerase: G155_24590.
- UDP-glucose + D-Glucose 6-phosphate => alpha,alpha'-Trehalose 6-phosphate. UDP-glucose + alpha-D-Glucose 6-phosphate <=> UDP + alpha,alpha'-Trehalose 6-phosphate (R02737, EC 2.4.1.15). Catalysed by trehalose 6-phosphate synthase: G155_04955.
- alpha,alpha'-Trehalose 6-phosphate => alpha,alpha-Trehalose. alpha,alpha'-Trehalose 6-phosphate + H2O <=> alpha,alpha-Trehalose + Orthophosphate (R02778, EC 3.1.3.12). Catalysed by trehalose 6-phosphate phosphatase: G155_26520.
- alpha,alpha-Trehalose => alpha,alpha'-Trehalose 6-phosphate. alpha,alpha-Trehalose + Protein N(pi)-phospho-L-histidine <=> alpha,alpha'-Trehalose 6-phosphate + Protein histidine (R02780, EC 2.7.1.201). Catalysed by sugar PTS system EIIA component: G155_10340.
- D-Glucose 1-phosphate + ADP-glucose => alpha-Maltose 1-phosphate. ADP-glucose + D-Glucose 1-phosphate <=> ADP + alpha-Maltose 1-phosphate (R11530, EC 2.4.1.342). Catalysed by alpha-maltose-1-phosphate synthase: G155_22070.
- alpha-Maltose 1-phosphate => Amylose. alpha-Maltose 1-phosphate + Amylose(n) <=> Orthophosphate + Amylose(n+2) (R09994, EC 2.4.99.16). Catalysed by starch synthase (maltosyl-transferring): G155_21195.
- Cellobiose => D-Glucose. Cellobiose + H2O <=> 2 D-Glucose (R00306, EC 3.2.1.21). Catalysed by beta-glucosidase: G155_12020; beta-glucosidase: G155_30155.
- Cellulose => Cellodextrin. Cellulose + H2O <=> Cellulose + Cellodextrin (R11307, EC 3.2.1.4). Catalysed by endoglucanase: G155_02580.
- Cellodextrin => Cellobiose + D-Glucose. Cellodextrin + (n-2) H2O <=> (n-2) D-Glucose + Cellobiose (R02887, EC 3.2.1.21). Catalysed by beta-glucosidase: G155_12020; beta-glucosidase: G155_30155.
- Cellodextrin <=> Cellobiose (R11308, EC 3.2.1.4). Catalysed by endoglucanase: G155_02580.
- Starch <=> Dextrin + Maltose (R02112, EC 3.2.1.1, 3.2.1.133). Catalysed by cyclomaltodextrinase / maltogenic alpha-amylase / neopullulanase: G155_16295; maltose alpha-D-glucosyltransferase / alpha-amylase: G155_29140.
- Maltose => D-Glucose. Maltose + H2O <=> 2 D-Glucose (R00028, EC 3.2.1.20). Catalysed by alpha-glucosidase: G155_19845.
- Maltose <=> alpha,alpha-Trehalose (R01557, EC 5.4.99.16). Catalysed by maltose alpha-D-glucosyltransferase / alpha-amylase: G155_29140.
- Maltose => Maltose 6'-phosphate. Protein N(pi)-phospho-L-histidine + Maltose <=> Protein histidine + Maltose 6'-phosphate (R04111, EC 2.7.1.208). Catalysed by sugar PTS system EIIA component: G155_10340.
- Maltose => D-Glucose + Amylose. Amylose + n D-Glucose <=> n Maltose (R05196, EC 2.4.1.25). Catalysed by 4-alpha-glucanotransferase: G155_16680.
- Maltose => alpha-Maltose 1-phosphate. ATP + Maltose <=> ADP + alpha-Maltose 1-phosphate (R09945, EC 2.7.1.175). Catalysed by maltokinase: G155_29135.
- Cyclomaltodextrin => Maltodextrin. Cyclomaltodextrin + H2O <=> Maltodextrin (R03122, EC 3.2.1.54). Catalysed by cyclomaltodextrinase / maltogenic alpha-amylase / neopullulanase: G155_16295.
- Maltodextrin => Maltose. Maltodextrin + H2O <=> Maltose (R11262, EC 3.2.1.1, 3.2.1.133). Catalysed by cyclomaltodextrinase / maltogenic alpha-amylase / neopullulanase: G155_16295; maltose alpha-D-glucosyltransferase / alpha-amylase: G155_29140.
- Sucrose => D-Glucose + D-Fructose. Sucrose + H2O <=> D-Fructose + D-Glucose (R00801, EC 3.2.1.20). Catalysed by alpha-glucosidase: G155_19845.
- D-Fructose => D-Fructose 6-phosphate. ATP + D-Fructose <=> ADP + D-Fructose 6-phosphate (R00760, EC 2.7.1.4). Catalysed by fructokinase: G155_06640.
- beta-D-Glucoside => D-Glucose. beta-D-Glucoside + H2O <=> D-Glucose + ROH (R03527, EC 3.2.1.21). Catalysed by beta-glucosidase: G155_12020; beta-glucosidase: G155_30155.

Name of this pathway: Starch and sucrose metabolism - Mycobacterium sp. VKM Ac-1817D
KEGG pathway myv00500
Class: Metabolism > Carbohydrate metabolism

## Modules complete in this genome
- Glycogen biosynthesis, glucose-1P => glycogen/starch (M00854)
